"Vitamin and cofactor biosynthesis, Thiamine metabolism" in an organism or community that the file does not name
Subsystem of iPfu, Genome-scale metabolic model of Pyrococcus furiosus Strain DSM 3638 (zhanglab/GEM-iPfu), a genome-scale metabolic model of an organism or community that the file does not name. It holds 6 reactions and 2 genes.

1. 4-amino-2-methyl-5-phosphomethylpyrimidine synthetase
   H2O + NAD + 5-amino-1-(5-phospho-D-ribosyl)imidazole <=> NADH + 2 Formate (For) + Proton (H+) + 4-Amino-2-methyl-5-phosphomethylpyrimidine  (cytosol)
   Genes: PF1531

2. 2-methyl-4-amino-5-hydroxymethylpyrimidine-diphosphate:4-methyl-5-(2-phosphoethyl)-thiazole 2-methyl-4-aminopyridine-5-methenyltransferase, EC 2.5.1.3
   Proton (H+) + 4-Methyl-5-(2-phosphoethyl)-thiazole + 2-Methyl-4-amino-5-hydroxymethylpyrimidine diphosphate <=> Diphosphate + Thiamin monophosphate  (cytosol)
   Genes: PF1333

3. 2-methyl-4-amino-5-hydroxymethylpyrimidine-diphosphate:2-(2-carboxy-4-methylthiazol-5-yl)ethyl phosphate 2-methyl-4-aminopyrimidine-5-methenyltransferase (ThiE), EC 2.5.1.3
   Proton (H+) + 2-Methyl-4-amino-5-hydroxymethylpyrimidine diphosphate + 2-(2-Carboxy-4-methylthiazol-5-yl)ethyl phosphate <=> CO2 + Diphosphate + Thiamin monophosphate  (cytosol)
   Genes: PF1333

4. 4-amino-5-hydroxymethyl-2-methylpyrimidine synthetase
   NADH + Proton (H+) + 5-amino-1-(5-phospho-D-ribosyl)imidazole <=> NAD + Phosphate + Glycolaldehyde + 4-Amino-5-hydroxymethyl-2-methylpyrimidine  (cytosol)
   Genes: PF1531

5. ATP:4-amino-5-hydroxymethyl-2-methylpyrimidine 5-phosphotransferase, EC 2.7.1.49
   ATP + 4-Amino-5-hydroxymethyl-2-methylpyrimidine => ADP + 4-Amino-2-methyl-5-phosphomethylpyrimidine  (cytosol)
   Genes: PF1333

6. ATP:4-amino-2-methyl-5-phosphomethylpyrimidine phosphotransferase, EC 2.7.4.7
   ATP + 4-Amino-2-methyl-5-phosphomethylpyrimidine <=> ADP + 2-Methyl-4-amino-5-hydroxymethylpyrimidine diphosphate  (cytosol)
   Genes: PF1333